AGORA2 Enterococcus faecium EnGen0316: Citric acid cycle
Organism: Enterococcus faecium EnGen0316
9 reactions and 12 genes.

1. Citrate Lyase, EC 4.1.3.6
   Citrate => Acetate + Oxaloacetate  (cytosol)
   Genes: UKG_RS08775 or UKG_RS08770 or UKG_RS08780

2. Malate Dehydrogenase, EC 1.1.1.299, 1.1.1.37
   L-malate + NAD+ <=> H+ + NADH + Oxaloacetate  (cytosol)
   Genes: 1158647.3.1241_38.peg or 1158647.3.2368_38.peg

3. ITP oxaloacetate carboxy lyase adding ITP phosphoenolpyruvate forming, irreversible
   ITP(3-) + Oxaloacetate => CO2 + IDP(3-) + Phosphoenolpyruvate  (cytosol)
   Genes: UKG_RS07190 or WP_002348739.1

4. phosphoenolpyruvate carboxykinase, EC 4.1.1.49
   ATP + Oxaloacetate => ADP + CO2 + Phosphoenolpyruvate  (cytosol)
   Genes: 1158647.3.524_20.peg

5. malic enzyme (NAD), EC 1.1.1.38
   L-malate + NAD+ => CO2 + NADH + Pyruvate  (cytosol)
   Genes: UKG_RS13565 or WP_002296476.1

6. fumarate reductase, EC 1.3.99.1
   Fumarate + Menaquinol 8 => Menaquinone 8 + Succinate  (cytosol)
   Genes: 1158647.3.697_22.peg

7. succinate dehydrogenase, EC 1.3.5.2
   FAD + Succinate <=> FADH2 + Fumarate  (cytosol)
   Genes: UKG_RS07170

8. fumarate reductase, EC 1.3.99.1
   2-Demethylmenaquinol 8 + Fumarate => 2-Demethylmenaquinone 8 + Succinate  (cytosol)
   Genes: 1158647.3.697_22.peg

9. fumarate reductase, EC 1.3.99.1
   Fumarate + Ubiquinol-8 => Ubiquinone-8 + Succinate  (cytosol)

Genes: UKG_RS08775, UKG_RS08770, UKG_RS08780, 1158647.3.697_22.peg, 1158647.3.1241_38.peg, 1158647.3.2368_38.peg, UKG_RS13565, WP_002296476.1, UKG_RS07190, WP_002348739.1, 1158647.3.524_20.peg, UKG_RS07170